Vitamin B6 metabolism in Salmonella enterica subsp enterica serovar Newport str JS09102
Subsystem of AGORA2 Salmonella enterica subsp enterica serovar Newport str JS09102, a genome-scale metabolic model of Salmonella enterica subsp enterica serovar Newport str JS09102, version 2.01. It holds 14 reactions and 19 genes.

1. Erythrose 4-phosphate dehydrogenase, EC 1.2.1.72
   D-Erythrose 4-phosphate + Water + Nicotinamide adenine dinucleotide <-> 4-Phospho-D-erythronate + 2 proton + Nicotinamide adenine dinucleotide - reduced  (cytosol)
   Genes: G209_RS28615 or (WP_000218338.1 or G209_RS34815)

2. Erythronate 4-phosphate (4per) dehydrogenase, EC 1.1.1.290
   4-Phospho-D-erythronate + Nicotinamide adenine dinucleotide <-> proton + Nicotinamide adenine dinucleotide - reduced + 2-Oxo-3-hydroxy-4-phosphobutanoate  (cytosol)
   Genes: 1275976.3.3466_3.peg

3. O-Phospho-4-hydroxy-L-threonine:2-oxoglutarate aminotransferase, EC 2.6.1.52
   L-glutamate + 2-Oxo-3-hydroxy-4-phosphobutanoate <-> 2-Oxoglutarate + O-Phospho-4-hydroxy-L-threonine  (cytosol)
   Genes: 1275976.3.176.peg

4. 4-Hydroxy-L-threonine synthase, EC 4.2.3.1
   Water + O-Phospho-4-hydroxy-L-threonine -> 4-Hydroxy-L-threonine + hydrogenphosphate  (cytosol)
   Genes: G209_RS38000 or WP_001748841.1

5. NAD-dependent threonine 4-phosphate dehydrogenase, EC 1.1.1.262
   Nicotinamide adenine dinucleotide + O-Phospho-4-hydroxy-L-threonine <-> 2-Amino-3-oxo-4-phosphonooxybutyrate + proton + Nicotinamide adenine dinucleotide - reduced  (cytosol)
   Genes: 1275976.3.2886_6.peg

6. 4-hydroxythreonine-4-phosphate dehydrogenase, EC 1.1.1.262
   2-Amino-3-oxo-4-phosphonooxybutyrate + proton -> 3-Amino-2-oxopropyl phosphate + Carbon dioxide  (cytosol)
   Genes: G209_RS39935 or G209_RS40320

7. pyridoxine 5-phosphate synthase, EC 2.6.99.2
   3-Amino-2-oxopropyl phosphate + 1-deoxy-D-xylulose 5-phosphate -> 2 Water + proton + Pyridoxine 5-phosphate + hydrogenphosphate  (cytosol)
   Genes: 1275976.3.3223.peg

8. Pyridoxine 5-Phosphate Oxidase, EC 1.4.3.5
   O2 + Pyridoxine 5-phosphate -> Hydrogen peroxide + Pyridoxal 5-phosphate  (cytosol)
   Genes: 1275976.3.615.peg

9. pyridoxine 5-phosphate oxidase (anaerboic, EC 1.4.3.5
   Nicotinamide adenine dinucleotide + Pyridoxine 5-phosphate -> proton + Nicotinamide adenine dinucleotide - reduced + Pyridoxal 5-phosphate  (cytosol)

10. 4-(phosphonooxy)threonine:NAD oxidoreductase
   Nicotinamide adenine dinucleotide + O-Phospho-4-hydroxy-L-threonine <-> 3-Amino-2-oxopropyl phosphate + Carbon dioxide + Nicotinamide adenine dinucleotide - reduced  (cytosol)
   Genes: G209_RS40320 or G209_RS39935

11. Pyridoxamine Kinase, EC 2.7.1.35
   ATP + Pyridoxamine -> ADP + proton + Pyridoxamine 5-phosphate  (cytosol)
   Genes: (G209_RS29385 or G209_RS40790) or (G209_RS37995 or WP_000241685.1)

12. Pyridoxamine 5-Phosphate Oxidase, EC 1.4.3.5
   Water + O2 + Pyridoxamine 5-phosphate -> Hydrogen peroxide + Ammonium + Pyridoxal 5-phosphate  (cytosol)
   Genes: G209_RS29375

13. Pyridoxal Kinase, EC 2.7.1.35
   ATP + Pyridoxal -> ADP + proton + Pyridoxal 5-phosphate  (cytosol)
   Genes: 1275976.3.3068_11.peg or 1275976.3.617_11.peg

14. Pyridoxine Kinase, EC 2.7.1.35
   ATP + Pyridoxine -> ADP + proton + Pyridoxine 5-phosphate  (cytosol)
   Genes: (G209_RS29385 or G209_RS40790) or (G209_RS37995 or WP_000241685.1)

Genes: G209_RS38000, WP_001748841.1, G209_RS39935, G209_RS40320, G209_RS28615, WP_000218338.1, G209_RS34815, 1275976.3.176.peg, 1275976.3.615.peg, 1275976.3.3223.peg, 1275976.3.3466_3.peg, 1275976.3.2886_6.peg, G209_RS29375, G209_RS29385, G209_RS40790, G209_RS37995, WP_000241685.1, 1275976.3.3068_11.peg, 1275976.3.617_11.peg